Reactions with no subsystem in an organism or community that the file does not name (part 2 of 113)
Subsystem of modelKMX_galactosidase (edkerk/pcSecYeastSpecies), a genome-scale metabolic model of an organism or community that the file does not name. It holds 17129 reactions and 738 genes.

- (S)-3-hydroxyoctanoyl-CoA -> H2O + trans-oct-2-enoyl-CoA in the mitochondrion. (S)-Hydroxyoctanoyl-CoA hydro-lyase, encoded by KLMA_70426.
- H+ + NADPH + trans-oct-2-enoyl-CoA -> NADP(+) + octanoyl-CoA in the mitochondrion. trans-Oct-2-enoyl-CoA reductase, encoded by KLMA_60271.
- NADP(+) + myristoyl-CoA -> H+ + NADPH + trans-tetradec-2-enoyl-CoA in the mitochondrion. trans-Tetradec-2-enoyl-CoA reductase, encoded by KLMA_60271.
- H2O + trans-tetradec-2-enoyl-CoA -> (S)-3-hydroxytetradecanoyl-CoA in the mitochondrion. (S)-3-Hydroxytetradecanoyl-CoA hydro-lyase, encoded by KLMA_70426.
- (S)-3-hydroxytetradecanoyl-CoA -> H2O + trans-tetradec-2-enoyl-CoA in the mitochondrion. (S)-3-Hydroxytetradecanoyl-CoA hydro-lyase, encoded by KLMA_70426.
- H+ + NADPH + trans-tetradec-2-enoyl-CoA -> NADP(+) + myristoyl-CoA in the mitochondrion. trans-Tetradec-2-enoyl-CoA reductase, encoded by KLMA_60271.
- NADP(+) + prostaglandin F2alpha -> H+ + NADPH + prostaglandin E2 in the mitochondrion. (5Z,13E)-(15S)-9alpha,11alpha,15-trihydroxyprosta-5,13-dienoate:NADP+ 9-oxidoreductase;, encoded by KLMA_10783.
- 2 H2O + NADP(+) + (S)-1-pyrroline-5-carboxylate -> H+ + NADPH + L-glutamate in the mitochondrion. (S)-1-pyrroline-5-carboxylate:NADP+ oxidoreductase, encoded by KLMA_30424.
- H2O + NADP(+) + succinic semialdehyde -> 2 H+ + NADPH + succinate in the mitochondrion. Succinate-semialdehyde:NADP+ oxidoreductase, encoded by KLMA_30136.
- CoA + ATP + succinate -> ADP + phosphate + succinyl-CoA in the mitochondrion. Succinate:CoA ligase (ADP-forming), encoded by KLMA_10336 and KLMA_20568.
- phosphate + succinyl-CoA + IDP -> CoA + succinate + ITP in the mitochondrion. Succinate:CoA ligase (IDP-forming), encoded by KLMA_10336 and KLMA_20568.
- CoA + succinate + GTP -> H+ + phosphate + succinyl-CoA + GDP in the mitochondrion. Succinate:CoA ligase (GDP-forming), encoded by KLMA_10336 and KLMA_20568.
- H+ + succinyl-CoA + L-glycine -> CO2 + CoA + 5-aminolevulinate in the mitochondrion. succinyl-CoA:glycine C-succinyltransferase (decarboxylating), encoded by KLMA_30530.
- 2 5-aminolevulinate -> 2 H+ + 2 H2O + porphobilinogen in the mitochondrion. 5-aminolevulinate hydro-lyase (adding 5-aminolevulinate and cyclizing; porphobilinogen-forming), encoded by KLMA_20290.
- 4 H+ + H2O + 4 porphobilinogen -> 4 ammonium + preuroporphyrinogen in the mitochondrion. porphobilinogen:(4-[2-carboxyethyl]-3-[carboxymethyl]pyrrol-2-yl)methyltransferase (hydrolysing);, encoded by KLMA_30526.
- preuroporphyrinogen -> H2O + uroporphyrinogen III in the mitochondrion. Hydroxymethylbilane hydro-lyase(cyclizing), encoded by KLMA_10316.
- H2O + uroporphyrinogen III -> preuroporphyrinogen in the mitochondrion. Hydroxymethylbilane hydro-lyase(cyclizing), encoded by KLMA_10316.
- uroporphyrinogen III + 2 S-adenosyl-L-methionine -> 2 H+ + precorrin-2 + 2 S-adenosyl-L-homocysteine in the mitochondrion. S-adenosyl-L-methionine:uroporphyrin-III C-methyltransferase, encoded by KLMA_30250.
- H+ + S-adenosyl-L-homocysteine + 2-polyprenyl-6-methoxyphenol -> S-adenosyl-L-methionine + 2-polyprenyl-6-hydroxyphenol in the mitochondrion. 2-polyprenyl-6-hydroxyphenol[m]+S-adenosyl-L-methionine[m]<=>2-polyprenyl-6-methoxyphenol[m]+S-adenosyl-L-homocysteine[m], encoded by KLMA_10163.
- S-adenosyl-L-methionine + 2-polyprenyl-6-hydroxyphenol -> H+ + S-adenosyl-L-homocysteine + 2-polyprenyl-6-methoxyphenol in the mitochondrion. 2-polyprenyl-6-hydroxyphenol[m]+S-adenosyl-L-methionine[m]<=>2-polyprenyl-6-methoxyphenol[m]+S-adenosyl-L-homocysteine[m], encoded by KLMA_10163.
- oxygen + 2-polyprenyl-6-methoxyphenol -> H2O + 2-polyprenyl-6-methoxy-1,4-benzoquinone in the mitochondrion. 2-polyprenyl-6-methoxyphenol[m]+oxygen[m] => 2-polyprenyl-6-methoxy-1,4-benzoquinone[m]+H2O[m], encoded by KLMA_10125.
- S-adenosyl-L-methionine + 2-polyprenyl-6-methoxy-1,4-benzoquinone -> H+ + S-adenosyl-L-homocysteine + 2-polyprenyl-3-methyl-6-methoxy-1,4-benzoquinone in the mitochondrion. 2-polyprenyl-6-methoxy-1,4-benzoquinone[m]+S-adenosyl-L-methionine[m] => 2-polyprenyl-3-methyl-6-methoxy-1,4-benzoquinone[m]+S-adenosyl-L-homocysteine[m], encoded by KLMA_10581.
- H+ + NADPH + oxygen + 2-polyprenyl-3-methyl-6-methoxy-1,4-benzoquinone -> H2O + NADP(+) + 2-polyprenyl-3-methyl-5-hydroxy-6-methoxy-1,4-benzoquinone in the mitochondrion. 2-polyprenyl-3-methyl-6-methoxy-1,4-benzoquinone[m]+H+[m]+NADPH[m]+oxygen[m] => 2-polyprenyl-3-methyl-5-hydroxy-6-methoxy-1,4-benzoquinone[m]+H2O[m]+NADP(+)[m], encoded by KLMA_20608.
- H2O + NADP(+) + succinic semialdehyde -> 2 H+ + NADPH + succinate in the mitochondrion. Succinate-semialdehyde:NADP+ oxidoreductase, encoded by KLMA_60125.
- CoA + succinate + ITP -> phosphate + succinyl-CoA + IDP in the mitochondrion. Succinate:CoA ligase (IDP-forming), encoded by KLMA_10336 and KLMA_20568.
- succinate + ubiquinone-6 -> fumarate + ubiquinol-6 in the mitochondrion. Succinate:ubiquinone oxidoreductase, encoded by KLMA_80408 and KLMA_20466 and KLMA_50550 and KLMA_30124.
- H2O + fumarate -> (S)-malate in the mitochondrion. (S)-malate hydro-lyase (fumarate-forming), encoded by KLMA_80028.
- NAD + (S)-malate -> H+ + NADH + oxaloacetate in the mitochondrion. (S)-malate:NAD+ oxidoreductase, encoded by KLMA_60167.
- H+ + NADH + oxaloacetate -> NAD + (S)-malate in the mitochondrion. (S)-malate:NAD+ oxidoreductase, encoded by KLMA_60167.
- NAD + (S)-malate -> H+ + NADH + oxaloacetate in the mitochondrion. (S)-malate:NAD+ oxidoreductase, encoded by KLMA_40391.
- H+ + NADH + oxaloacetate -> NAD + (S)-malate in the mitochondrion. (S)-malate:NAD+ oxidoreductase, encoded by KLMA_40391.
- NAD + (S)-malate -> H+ + NADH + oxaloacetate in the mitochondrion. (S)-malate:NAD+ oxidoreductase, encoded by KLMA_40055.
- H+ + NADH + oxaloacetate -> NAD + (S)-malate in the mitochondrion. (S)-malate:NAD+ oxidoreductase, encoded by KLMA_40055.
- (S)-malate -> H2O + fumarate in the mitochondrion. (S)-malate hydro-lyase (fumarate-forming), encoded by KLMA_80028.
- fumarate + ubiquinol-6 -> succinate + ubiquinone-6 in the mitochondrion. Succinate:ubiquinone oxidoreductase, encoded by KLMA_80408 and KLMA_20466 and KLMA_50550 and KLMA_30124.
- succinate + orotate -> fumarate + (S)-dihydroorotate in the mitochondrion. (S)-Dihydroorotate:oxygen oxidoreductase, encoded by KLMA_30480.
- fumarate + (S)-dihydroorotate -> succinate + orotate in the mitochondrion. (S)-Dihydroorotate:oxygen oxidoreductase, encoded by KLMA_30480.
- H+ + pyruvate + fumarate -> H2O + 3-fumarylpyruvate in the mitochondrion. 3-fumarylpyruvate fumarylhydrolase, encoded by KLMA_20753.
- H2O + 3-fumarylpyruvate -> H+ + pyruvate + fumarate in the mitochondrion. 3-fumarylpyruvate fumarylhydrolase, encoded by KLMA_20753.
- 2-(alpha-hydroxyethyl)thiamine diphosphate + 2 H+ + pyruvate -> TDP + (S)-2-acetolactate in the mitochondrion. (S)-2-Acetolactate pyruvate-lyase (carboxylating), encoded by KLMA_30105.
- 2-(alpha-hydroxyethyl)thiamine diphosphate + 2 H+ + pyruvate -> TDP + (S)-2-acetolactate in the mitochondrion. (S)-2-Acetolactate pyruvate-lyase (carboxylating), encoded by KLMA_30148.
- H+ + 2 pyruvate -> CO2 + 2-acetyllactic acid in the mitochondrion. pyruvate:pyruvate acetaldehydetransferase (decarboxylating);, encoded by KLMA_30105.
- H+ + 2 pyruvate -> CO2 + 2-acetyllactic acid in the mitochondrion. pyruvate:pyruvate acetaldehydetransferase (decarboxylating);, encoded by KLMA_30148.
- H+ + pyruvate + enzyme N6-(lipoyl)lysine -> CO2 + [dihydrolipoyllysine-residue acetyltransferase] S-acetyldihydrolipoyllysine in the mitochondrion. pyruvate:[dihydrolipoyllysine-residue acetyltransferase]-lipoyllysine 2-oxidoreductase (decarboxylating, acceptor-acetylating), encoded by KLMA_20278 and KLMA_20172.
- pyruvate + NAD + CoA -> CO2 + NADH + acetyl-CoA in the mitochondrion. pyruvate:NAD+ 2-oxidoreductase (CoA-acetylating);, encoded by KLMA_20278 and KLMA_20172.
- H2O + acetyl-CoA + oxaloacetate -> H+ + CoA + citrate in the mitochondrion. acetyl-CoA:oxaloacetate C-acetyltransferase (thioester-hydrolysing), encoded by KLMA_70444.
- acetyl-CoA + ACP1 -> CoA + acetyl-ACP in the mitochondrion. acetyl-CoA:[acyl-carrier-protein] S-acetyltransferase, encoded by KLMA_40526.
- acetyl-ACP + carboxyacetyl-ACP -> CO2 + ACP1 + acetoacetyl-[acp] in the mitochondrion. Acyl-[acyl-carrier-protein]:malonyl-[acyl-carrier-protein] C-acyltransferase (decarboxylating), encoded by KLMA_70184.
- acetyl-CoA + ACP1 -> CoA + acetyl-ACP in the mitochondrion. acetyl-CoA:[acyl-carrier-protein] S-acetyltransferase, encoded by KLMA_70219.
- H+ + ACP1 + malonyl-CoA -> CoA + carboxyacetyl-ACP in the mitochondrion. Malonyl-CoA:[acyl-carrier-protein] S-malonyltransferase, encoded by KLMA_40526.
- CoA + carboxyacetyl-ACP -> H+ + ACP1 + malonyl-CoA in the mitochondrion. Malonyl-CoA:[acyl-carrier-protein] S-malonyltransferase, encoded by KLMA_40526.
- H+ + ACP1 + malonyl-CoA -> CoA + carboxyacetyl-ACP in the mitochondrion. Malonyl-CoA:[acyl-carrier-protein] S-malonyltransferase, encoded by KLMA_20796.
- CoA + carboxyacetyl-ACP -> H+ + ACP1 + malonyl-CoA in the mitochondrion. Malonyl-CoA:[acyl-carrier-protein] S-malonyltransferase, encoded by KLMA_20796.
- H+ + malonyl-CoA + palmitoyl-CoA -> CO2 + CoA + 3-oxooctadecanoyl-CoA in the mitochondrion. malonyl-CoA[m]+palmitoyl-CoA[m]=>3-oxooctadecanoyl-CoA[m]+carbon dioxide[m]+coenzyme A[m], encoded by KLMA_10159.
- H+ + NADPH + 3-oxooctadecanoyl-CoA -> NADP(+) + 3-hydroxyoctadecanoyl-CoA in the mitochondrion. 3-oxooctadecanoyl-CoA[m]+H+[m]+NADPH[m]=>3-hydroxyoctadecanoyl-CoA[m]+NADP(+)[m], encoded by KLMA_30357.
- NADP(+) + L-homoserine -> H+ + NADPH + L-aspartate 4-semialdehyde in the mitochondrion. L-homoserine:NADP+ oxidoreductase, encoded by KLMA_40491.
- H+ + NADH + L-aspartate 4-semialdehyde -> NAD + L-homoserine in the mitochondrion. L-Homoserine:NAD+ oxidoreductase, encoded by KLMA_40491.
- NAD + L-homoserine -> H+ + NADH + L-aspartate 4-semialdehyde in the mitochondrion. L-Homoserine:NAD+ oxidoreductase, encoded by KLMA_40491.
- H+ + NADPH + L-aspartate 4-semialdehyde -> NADP(+) + L-homoserine in the mitochondrion. L-homoserine:NADP+ oxidoreductase, encoded by KLMA_40491.
- NADP(+) + L-proline -> 2 H+ + NADPH + (S)-1-pyrroline-5-carboxylate in the mitochondrion. L-Proline:NADP+ 5-oxidoreductase, encoded by KLMA_60434.
- 2 H2O + NAD + (S)-1-pyrroline-5-carboxylate -> H+ + NADH + L-glutamate in the mitochondrion. (S)-1-pyrroline-5-carboxylate:NAD+ oxidoreductase, encoded by KLMA_30424.
- 2 H+ + NADPH + (S)-1-pyrroline-5-carboxylate -> NADP(+) + L-proline in the mitochondrion. L-Proline:NADP+ 5-oxidoreductase, encoded by KLMA_60434.
- 2 H2O + NADP(+) + 1-pyrroline-3-hydroxy-5-carboxylic acid -> NADPH + erythro-4-hydroxy-L-glutamic acid in the mitochondrion. L-1-Pyrroline-3-hydroxy-5-carboxylate:NADP+ oxidoreductase, encoded by KLMA_30424.
- H+ + NADH + erythro-4-hydroxy-L-glutamic acid -> H2O + NAD + L-4-hydroxyglutamic semialdehyde in the mitochondrion. L-erythro-4-Hydroxyglutamate:NAD+ oxidoreductase, encoded by KLMA_30424.
- H2O + NAD + L-4-hydroxyglutamic semialdehyde -> H+ + NADH + erythro-4-hydroxy-L-glutamic acid in the mitochondrion. L-erythro-4-Hydroxyglutamate:NAD+ oxidoreductase, encoded by KLMA_30424.
- H+ + NADH + erythro-4-hydroxy-L-glutamic acid -> H2O + NAD + L-4-hydroxyglutamic semialdehyde in the mitochondrion. L-erythro-4-Hydroxyglutamate:NAD+ oxidoreductase, encoded by KLMA_50513.
- H2O + NAD + L-4-hydroxyglutamic semialdehyde -> H+ + NADH + erythro-4-hydroxy-L-glutamic acid in the mitochondrion. L-erythro-4-Hydroxyglutamate:NAD+ oxidoreductase, encoded by KLMA_50513.
- NADH + erythro-4-hydroxy-L-glutamic acid -> 2 H2O + NAD + 1-pyrroline-3-hydroxy-5-carboxylic acid in the mitochondrion. L-1-Pyrroline-3-hydroxy-5-carboxylate:NAD+ oxidoreductase, encoded by KLMA_30424.
- 2 H2O + NAD + 1-pyrroline-3-hydroxy-5-carboxylic acid -> NADH + erythro-4-hydroxy-L-glutamic acid in the mitochondrion. L-1-Pyrroline-3-hydroxy-5-carboxylate:NAD+ oxidoreductase, encoded by KLMA_30424.
- NADPH + erythro-4-hydroxy-L-glutamic acid -> 2 H2O + NADP(+) + 1-pyrroline-3-hydroxy-5-carboxylic acid in the mitochondrion. L-1-Pyrroline-3-hydroxy-5-carboxylate:NADP+ oxidoreductase, encoded by KLMA_30424.
- H2O + NADP(+) + 4-hydroxyphenylacetaldehyde -> H+ + NADPH + 4-hydroxyphenylacetate in the mitochondrion. 4-Hydroxyphenylacetaldehyde:NADP+ oxidoreductase, encoded by KLMA_20673.
- H+ + NADH + 4-hydroxyphenylacetate -> H2O + NAD + 4-hydroxyphenylacetaldehyde in the mitochondrion. 4-Hydroxyphenylacetaldehyde:NAD+ oxidoreductase, encoded by KLMA_20673.
- H2O + NAD + 4-hydroxyphenylacetaldehyde -> H+ + NADH + 4-hydroxyphenylacetate in the mitochondrion. 4-Hydroxyphenylacetaldehyde:NAD+ oxidoreductase, encoded by KLMA_20673.
- H+ + NADH + 4-hydroxyphenylacetate -> H2O + NAD + 4-hydroxyphenylacetaldehyde in the mitochondrion. 4-Hydroxyphenylacetaldehyde:NAD+ oxidoreductase, encoded by KLMA_50012.
- H2O + NAD + 4-hydroxyphenylacetaldehyde -> H+ + NADH + 4-hydroxyphenylacetate in the mitochondrion. 4-Hydroxyphenylacetaldehyde:NAD+ oxidoreductase, encoded by KLMA_50012.
- H+ + NADH + 4-hydroxyphenylacetate -> H2O + NAD + 4-hydroxyphenylacetaldehyde in the mitochondrion. 4-Hydroxyphenylacetaldehyde:NAD+ oxidoreductase, encoded by KLMA_40404.
- H2O + NAD + 4-hydroxyphenylacetaldehyde -> H+ + NADH + 4-hydroxyphenylacetate in the mitochondrion. 4-Hydroxyphenylacetaldehyde:NAD+ oxidoreductase, encoded by KLMA_40404.
- H+ + NADH + 4-hydroxyphenylacetate -> H2O + NAD + 4-hydroxyphenylacetaldehyde in the mitochondrion. 4-Hydroxyphenylacetaldehyde:NAD+ oxidoreductase, encoded by KLMA_10742.
- H2O + NAD + 4-hydroxyphenylacetaldehyde -> H+ + NADH + 4-hydroxyphenylacetate in the mitochondrion. 4-Hydroxyphenylacetaldehyde:NAD+ oxidoreductase, encoded by KLMA_10742.
- H+ + NADH + 4-hydroxyphenylacetate -> H2O + NAD + 4-hydroxyphenylacetaldehyde in the mitochondrion. 4-Hydroxyphenylacetaldehyde:NAD+ oxidoreductase, encoded by KLMA_20672.
- H2O + NAD + 4-hydroxyphenylacetaldehyde -> H+ + NADH + 4-hydroxyphenylacetate in the mitochondrion. 4-Hydroxyphenylacetaldehyde:NAD+ oxidoreductase, encoded by KLMA_20672.
- H+ + NADPH + 4-hydroxyphenylacetate -> H2O + NADP(+) + 4-hydroxyphenylacetaldehyde in the mitochondrion. 4-Hydroxyphenylacetaldehyde:NADP+ oxidoreductase, encoded by KLMA_20673.
- H2O + NADP(+) + 4-hydroxyphenylacetaldehyde -> H+ + NADPH + 4-hydroxyphenylacetate in the mitochondrion. 4-Hydroxyphenylacetaldehyde:NADP+ oxidoreductase, encoded by KLMA_50012.
- H+ + NADPH + 4-hydroxyphenylacetate -> H2O + NADP(+) + 4-hydroxyphenylacetaldehyde in the mitochondrion. 4-Hydroxyphenylacetaldehyde:NADP+ oxidoreductase, encoded by KLMA_50012.
- H2O + NADP(+) + 4-hydroxyphenylacetaldehyde -> H+ + NADPH + 4-hydroxyphenylacetate in the mitochondrion. 4-Hydroxyphenylacetaldehyde:NADP+ oxidoreductase, encoded by KLMA_40404.
- H+ + NADPH + 4-hydroxyphenylacetate -> H2O + NADP(+) + 4-hydroxyphenylacetaldehyde in the mitochondrion. 4-Hydroxyphenylacetaldehyde:NADP+ oxidoreductase, encoded by KLMA_40404.
- H2O + NADP(+) + 4-hydroxyphenylacetaldehyde -> H+ + NADPH + 4-hydroxyphenylacetate in the mitochondrion. 4-Hydroxyphenylacetaldehyde:NADP+ oxidoreductase, encoded by KLMA_10742.
- H+ + NADPH + 4-hydroxyphenylacetate -> H2O + NADP(+) + 4-hydroxyphenylacetaldehyde in the mitochondrion. 4-Hydroxyphenylacetaldehyde:NADP+ oxidoreductase, encoded by KLMA_10742.
- H2O + NADP(+) + 4-hydroxyphenylacetaldehyde -> H+ + NADPH + 4-hydroxyphenylacetate in the mitochondrion. 4-Hydroxyphenylacetaldehyde:NADP+ oxidoreductase, encoded by KLMA_20672.
- H+ + NADPH + 4-hydroxyphenylacetate -> H2O + NADP(+) + 4-hydroxyphenylacetaldehyde in the mitochondrion. 4-Hydroxyphenylacetaldehyde:NADP+ oxidoreductase, encoded by KLMA_20672.
- H2O + NADP(+) + 3,4-dihydroxyphenylacetaldehyde -> H+ + NADPH + 3,4-dihydroxyphenylacetate in the mitochondrion. 3,4-Dihydroxyphenylacetaldehyde:NADP+ oxidoreductase, encoded by KLMA_20673.
- H+ + NADH + 3,4-dihydroxyphenylacetate -> H2O + NAD + 3,4-dihydroxyphenylacetaldehyde in the mitochondrion. 3,4-Dihydroxyphenylacetaldehyde:NAD+ oxidoreductase, encoded by KLMA_20673.
- H2O + NAD + 3,4-dihydroxyphenylacetaldehyde -> H+ + NADH + 3,4-dihydroxyphenylacetate in the mitochondrion. 3,4-Dihydroxyphenylacetaldehyde:NAD+ oxidoreductase, encoded by KLMA_20673.
- H+ + NADH + 3,4-dihydroxyphenylacetate -> H2O + NAD + 3,4-dihydroxyphenylacetaldehyde in the mitochondrion. 3,4-Dihydroxyphenylacetaldehyde:NAD+ oxidoreductase, encoded by KLMA_50012.
- H2O + NAD + 3,4-dihydroxyphenylacetaldehyde -> H+ + NADH + 3,4-dihydroxyphenylacetate in the mitochondrion. 3,4-Dihydroxyphenylacetaldehyde:NAD+ oxidoreductase, encoded by KLMA_50012.
- H+ + NADH + 3,4-dihydroxyphenylacetate -> H2O + NAD + 3,4-dihydroxyphenylacetaldehyde in the mitochondrion. 3,4-Dihydroxyphenylacetaldehyde:NAD+ oxidoreductase, encoded by KLMA_40404.
- H2O + NAD + 3,4-dihydroxyphenylacetaldehyde -> H+ + NADH + 3,4-dihydroxyphenylacetate in the mitochondrion. 3,4-Dihydroxyphenylacetaldehyde:NAD+ oxidoreductase, encoded by KLMA_40404.
- H+ + NADH + 3,4-dihydroxyphenylacetate -> H2O + NAD + 3,4-dihydroxyphenylacetaldehyde in the mitochondrion. 3,4-Dihydroxyphenylacetaldehyde:NAD+ oxidoreductase, encoded by KLMA_10742.
- H2O + NAD + 3,4-dihydroxyphenylacetaldehyde -> H+ + NADH + 3,4-dihydroxyphenylacetate in the mitochondrion. 3,4-Dihydroxyphenylacetaldehyde:NAD+ oxidoreductase, encoded by KLMA_10742.
- H+ + NADH + 3,4-dihydroxyphenylacetate -> H2O + NAD + 3,4-dihydroxyphenylacetaldehyde in the mitochondrion. 3,4-Dihydroxyphenylacetaldehyde:NAD+ oxidoreductase, encoded by KLMA_20672.
- H2O + NAD + 3,4-dihydroxyphenylacetaldehyde -> H+ + NADH + 3,4-dihydroxyphenylacetate in the mitochondrion. 3,4-Dihydroxyphenylacetaldehyde:NAD+ oxidoreductase, encoded by KLMA_20672.
- H+ + NADPH + 3,4-dihydroxyphenylacetate -> H2O + NADP(+) + 3,4-dihydroxyphenylacetaldehyde in the mitochondrion. 3,4-Dihydroxyphenylacetaldehyde:NADP+ oxidoreductase, encoded by KLMA_20673.
- H2O + NADP(+) + 3,4-dihydroxyphenylacetaldehyde -> H+ + NADPH + 3,4-dihydroxyphenylacetate in the mitochondrion. 3,4-Dihydroxyphenylacetaldehyde:NADP+ oxidoreductase, encoded by KLMA_50012.
- H+ + NADPH + 3,4-dihydroxyphenylacetate -> H2O + NADP(+) + 3,4-dihydroxyphenylacetaldehyde in the mitochondrion. 3,4-Dihydroxyphenylacetaldehyde:NADP+ oxidoreductase, encoded by KLMA_50012.
- H2O + NADP(+) + 3,4-dihydroxyphenylacetaldehyde -> H+ + NADPH + 3,4-dihydroxyphenylacetate in the mitochondrion. 3,4-Dihydroxyphenylacetaldehyde:NADP+ oxidoreductase, encoded by KLMA_40404.
- H+ + NADPH + 3,4-dihydroxyphenylacetate -> H2O + NADP(+) + 3,4-dihydroxyphenylacetaldehyde in the mitochondrion. 3,4-Dihydroxyphenylacetaldehyde:NADP+ oxidoreductase, encoded by KLMA_40404.
- H2O + NADP(+) + 3,4-dihydroxyphenylacetaldehyde -> H+ + NADPH + 3,4-dihydroxyphenylacetate in the mitochondrion. 3,4-Dihydroxyphenylacetaldehyde:NADP+ oxidoreductase, encoded by KLMA_10742.
- H+ + NADPH + 3,4-dihydroxyphenylacetate -> H2O + NADP(+) + 3,4-dihydroxyphenylacetaldehyde in the mitochondrion. 3,4-Dihydroxyphenylacetaldehyde:NADP+ oxidoreductase, encoded by KLMA_10742.
- H2O + NADP(+) + 3,4-dihydroxyphenylacetaldehyde -> H+ + NADPH + 3,4-dihydroxyphenylacetate in the mitochondrion. 3,4-Dihydroxyphenylacetaldehyde:NADP+ oxidoreductase, encoded by KLMA_20672.
- H+ + NADPH + 3,4-dihydroxyphenylacetate -> H2O + NADP(+) + 3,4-dihydroxyphenylacetaldehyde in the mitochondrion. 3,4-Dihydroxyphenylacetaldehyde:NADP+ oxidoreductase, encoded by KLMA_20672.
- H2O + NADP(+) + 3,4-dihydroxymandelaldehyde -> H+ + NADPH + 3,4-dihydroxymandelate in the mitochondrion. 3,4-Dihydroxymandelaldehyde:NADP+ oxidoreductase, encoded by KLMA_20673.
- H+ + NADH + 3,4-dihydroxymandelate -> H2O + NAD + 3,4-dihydroxymandelaldehyde in the mitochondrion. 3,4-Dihydroxymandelaldehyde:NAD+ oxidoreductase, encoded by KLMA_20673.
- H2O + NAD + 3,4-dihydroxymandelaldehyde -> H+ + NADH + 3,4-dihydroxymandelate in the mitochondrion. 3,4-Dihydroxymandelaldehyde:NAD+ oxidoreductase, encoded by KLMA_20673.
- H+ + NADH + 3,4-dihydroxymandelate -> H2O + NAD + 3,4-dihydroxymandelaldehyde in the mitochondrion. 3,4-Dihydroxymandelaldehyde:NAD+ oxidoreductase, encoded by KLMA_50012.
- H2O + NAD + 3,4-dihydroxymandelaldehyde -> H+ + NADH + 3,4-dihydroxymandelate in the mitochondrion. 3,4-Dihydroxymandelaldehyde:NAD+ oxidoreductase, encoded by KLMA_50012.
- H+ + NADH + 3,4-dihydroxymandelate -> H2O + NAD + 3,4-dihydroxymandelaldehyde in the mitochondrion. 3,4-Dihydroxymandelaldehyde:NAD+ oxidoreductase, encoded by KLMA_40404.
- H2O + NAD + 3,4-dihydroxymandelaldehyde -> H+ + NADH + 3,4-dihydroxymandelate in the mitochondrion. 3,4-Dihydroxymandelaldehyde:NAD+ oxidoreductase, encoded by KLMA_40404.
- H+ + NADH + 3,4-dihydroxymandelate -> H2O + NAD + 3,4-dihydroxymandelaldehyde in the mitochondrion. 3,4-Dihydroxymandelaldehyde:NAD+ oxidoreductase, encoded by KLMA_10742.
- H2O + NAD + 3,4-dihydroxymandelaldehyde -> H+ + NADH + 3,4-dihydroxymandelate in the mitochondrion. 3,4-Dihydroxymandelaldehyde:NAD+ oxidoreductase, encoded by KLMA_10742.
- H+ + NADH + 3,4-dihydroxymandelate -> H2O + NAD + 3,4-dihydroxymandelaldehyde in the mitochondrion. 3,4-Dihydroxymandelaldehyde:NAD+ oxidoreductase, encoded by KLMA_20672.
- H2O + NAD + 3,4-dihydroxymandelaldehyde -> H+ + NADH + 3,4-dihydroxymandelate in the mitochondrion. 3,4-Dihydroxymandelaldehyde:NAD+ oxidoreductase, encoded by KLMA_20672.
- H+ + NADPH + 3,4-dihydroxymandelate -> H2O + NADP(+) + 3,4-dihydroxymandelaldehyde in the mitochondrion. 3,4-Dihydroxymandelaldehyde:NADP+ oxidoreductase, encoded by KLMA_20673.
- H2O + NADP(+) + 3,4-dihydroxymandelaldehyde -> H+ + NADPH + 3,4-dihydroxymandelate in the mitochondrion. 3,4-Dihydroxymandelaldehyde:NADP+ oxidoreductase, encoded by KLMA_50012.
- H+ + NADPH + 3,4-dihydroxymandelate -> H2O + NADP(+) + 3,4-dihydroxymandelaldehyde in the mitochondrion. 3,4-Dihydroxymandelaldehyde:NADP+ oxidoreductase, encoded by KLMA_50012.
- H2O + NADP(+) + 3,4-dihydroxymandelaldehyde -> H+ + NADPH + 3,4-dihydroxymandelate in the mitochondrion. 3,4-Dihydroxymandelaldehyde:NADP+ oxidoreductase, encoded by KLMA_40404.
- H+ + NADPH + 3,4-dihydroxymandelate -> H2O + NADP(+) + 3,4-dihydroxymandelaldehyde in the mitochondrion. 3,4-Dihydroxymandelaldehyde:NADP+ oxidoreductase, encoded by KLMA_40404.
- H2O + NADP(+) + 3,4-dihydroxymandelaldehyde -> H+ + NADPH + 3,4-dihydroxymandelate in the mitochondrion. 3,4-Dihydroxymandelaldehyde:NADP+ oxidoreductase, encoded by KLMA_10742.
- H+ + NADPH + 3,4-dihydroxymandelate -> H2O + NADP(+) + 3,4-dihydroxymandelaldehyde in the mitochondrion. 3,4-Dihydroxymandelaldehyde:NADP+ oxidoreductase, encoded by KLMA_10742.
- H2O + NADP(+) + 3,4-dihydroxymandelaldehyde -> H+ + NADPH + 3,4-dihydroxymandelate in the mitochondrion. 3,4-Dihydroxymandelaldehyde:NADP+ oxidoreductase, encoded by KLMA_20672.
- H+ + NADPH + 3,4-dihydroxymandelate -> H2O + NADP(+) + 3,4-dihydroxymandelaldehyde in the mitochondrion. 3,4-Dihydroxymandelaldehyde:NADP+ oxidoreductase, encoded by KLMA_20672.
- H2O + NADP(+) + 3-methoxy-4-hydroxyphenylacetaldehyde -> H+ + NADPH + homovanillate in the mitochondrion. 3-Methoxy-4-hydroxyphenylacetaldehyde:NADP+ oxidoreductase, encoded by KLMA_20673.
- H+ + NADH + homovanillate -> H2O + NAD + 3-methoxy-4-hydroxyphenylacetaldehyde in the mitochondrion. 3-Methoxy-4-hydroxyphenylacetaldehyde:NAD+ oxidoreductase, encoded by KLMA_20673.
- H2O + NAD + 3-methoxy-4-hydroxyphenylacetaldehyde -> H+ + NADH + homovanillate in the mitochondrion. 3-Methoxy-4-hydroxyphenylacetaldehyde:NAD+ oxidoreductase, encoded by KLMA_20673.
- H+ + NADH + homovanillate -> H2O + NAD + 3-methoxy-4-hydroxyphenylacetaldehyde in the mitochondrion. 3-Methoxy-4-hydroxyphenylacetaldehyde:NAD+ oxidoreductase, encoded by KLMA_50012.
- H2O + NAD + 3-methoxy-4-hydroxyphenylacetaldehyde -> H+ + NADH + homovanillate in the mitochondrion. 3-Methoxy-4-hydroxyphenylacetaldehyde:NAD+ oxidoreductase, encoded by KLMA_50012.
- H+ + NADH + homovanillate -> H2O + NAD + 3-methoxy-4-hydroxyphenylacetaldehyde in the mitochondrion. 3-Methoxy-4-hydroxyphenylacetaldehyde:NAD+ oxidoreductase, encoded by KLMA_40404.
- H2O + NAD + 3-methoxy-4-hydroxyphenylacetaldehyde -> H+ + NADH + homovanillate in the mitochondrion. 3-Methoxy-4-hydroxyphenylacetaldehyde:NAD+ oxidoreductase, encoded by KLMA_40404.
- H+ + NADH + homovanillate -> H2O + NAD + 3-methoxy-4-hydroxyphenylacetaldehyde in the mitochondrion. 3-Methoxy-4-hydroxyphenylacetaldehyde:NAD+ oxidoreductase, encoded by KLMA_10742.
- H2O + NAD + 3-methoxy-4-hydroxyphenylacetaldehyde -> H+ + NADH + homovanillate in the mitochondrion. 3-Methoxy-4-hydroxyphenylacetaldehyde:NAD+ oxidoreductase, encoded by KLMA_10742.
- H+ + NADH + homovanillate -> H2O + NAD + 3-methoxy-4-hydroxyphenylacetaldehyde in the mitochondrion. 3-Methoxy-4-hydroxyphenylacetaldehyde:NAD+ oxidoreductase, encoded by KLMA_20672.
- H2O + NAD + 3-methoxy-4-hydroxyphenylacetaldehyde -> H+ + NADH + homovanillate in the mitochondrion. 3-Methoxy-4-hydroxyphenylacetaldehyde:NAD+ oxidoreductase, encoded by KLMA_20672.
- H+ + NADPH + homovanillate -> H2O + NADP(+) + 3-methoxy-4-hydroxyphenylacetaldehyde in the mitochondrion. 3-Methoxy-4-hydroxyphenylacetaldehyde:NADP+ oxidoreductase, encoded by KLMA_20673.
- H2O + NADP(+) + 3-methoxy-4-hydroxyphenylacetaldehyde -> H+ + NADPH + homovanillate in the mitochondrion. 3-Methoxy-4-hydroxyphenylacetaldehyde:NADP+ oxidoreductase, encoded by KLMA_50012.
- H+ + NADPH + homovanillate -> H2O + NADP(+) + 3-methoxy-4-hydroxyphenylacetaldehyde in the mitochondrion. 3-Methoxy-4-hydroxyphenylacetaldehyde:NADP+ oxidoreductase, encoded by KLMA_50012.
- H2O + NADP(+) + 3-methoxy-4-hydroxyphenylacetaldehyde -> H+ + NADPH + homovanillate in the mitochondrion. 3-Methoxy-4-hydroxyphenylacetaldehyde:NADP+ oxidoreductase, encoded by KLMA_40404.
- H+ + NADPH + homovanillate -> H2O + NADP(+) + 3-methoxy-4-hydroxyphenylacetaldehyde in the mitochondrion. 3-Methoxy-4-hydroxyphenylacetaldehyde:NADP+ oxidoreductase, encoded by KLMA_40404.
- H2O + NADP(+) + 3-methoxy-4-hydroxyphenylacetaldehyde -> H+ + NADPH + homovanillate in the mitochondrion. 3-Methoxy-4-hydroxyphenylacetaldehyde:NADP+ oxidoreductase, encoded by KLMA_10742.
- H+ + NADPH + homovanillate -> H2O + NADP(+) + 3-methoxy-4-hydroxyphenylacetaldehyde in the mitochondrion. 3-Methoxy-4-hydroxyphenylacetaldehyde:NADP+ oxidoreductase, encoded by KLMA_10742.
- H2O + NADP(+) + 3-methoxy-4-hydroxyphenylacetaldehyde -> H+ + NADPH + homovanillate in the mitochondrion. 3-Methoxy-4-hydroxyphenylacetaldehyde:NADP+ oxidoreductase, encoded by KLMA_20672.
- H+ + NADPH + homovanillate -> H2O + NADP(+) + 3-methoxy-4-hydroxyphenylacetaldehyde in the mitochondrion. 3-Methoxy-4-hydroxyphenylacetaldehyde:NADP+ oxidoreductase, encoded by KLMA_20672.
- H2O + NADP(+) + 3-methoxy-4-hydroxyphenylglycolaldehyde -> H+ + NADPH + 3-methoxy-4-hydroxymandelate in the mitochondrion. 3-Methoxy-4-hydroxyphenylglycolaldehyde:NADP+ oxidoreductase, encoded by KLMA_20673.
- H+ + NADH + 3-methoxy-4-hydroxymandelate -> H2O + NAD + 3-methoxy-4-hydroxyphenylglycolaldehyde in the mitochondrion. 3-Methoxy-4-hydroxyphenylglycolaldehyde:NAD+ oxidoreductase, encoded by KLMA_20673.
- H2O + NAD + 3-methoxy-4-hydroxyphenylglycolaldehyde -> H+ + NADH + 3-methoxy-4-hydroxymandelate in the mitochondrion. 3-Methoxy-4-hydroxyphenylglycolaldehyde:NAD+ oxidoreductase, encoded by KLMA_20673.
- H+ + NADH + 3-methoxy-4-hydroxymandelate -> H2O + NAD + 3-methoxy-4-hydroxyphenylglycolaldehyde in the mitochondrion. 3-Methoxy-4-hydroxyphenylglycolaldehyde:NAD+ oxidoreductase, encoded by KLMA_50012.
- H2O + NAD + 3-methoxy-4-hydroxyphenylglycolaldehyde -> H+ + NADH + 3-methoxy-4-hydroxymandelate in the mitochondrion. 3-Methoxy-4-hydroxyphenylglycolaldehyde:NAD+ oxidoreductase, encoded by KLMA_50012.
- H+ + NADH + 3-methoxy-4-hydroxymandelate -> H2O + NAD + 3-methoxy-4-hydroxyphenylglycolaldehyde in the mitochondrion. 3-Methoxy-4-hydroxyphenylglycolaldehyde:NAD+ oxidoreductase, encoded by KLMA_40404.
- H2O + NAD + 3-methoxy-4-hydroxyphenylglycolaldehyde -> H+ + NADH + 3-methoxy-4-hydroxymandelate in the mitochondrion. 3-Methoxy-4-hydroxyphenylglycolaldehyde:NAD+ oxidoreductase, encoded by KLMA_40404.
- H+ + NADH + 3-methoxy-4-hydroxymandelate -> H2O + NAD + 3-methoxy-4-hydroxyphenylglycolaldehyde in the mitochondrion. 3-Methoxy-4-hydroxyphenylglycolaldehyde:NAD+ oxidoreductase, encoded by KLMA_10742.
- H2O + NAD + 3-methoxy-4-hydroxyphenylglycolaldehyde -> H+ + NADH + 3-methoxy-4-hydroxymandelate in the mitochondrion. 3-Methoxy-4-hydroxyphenylglycolaldehyde:NAD+ oxidoreductase, encoded by KLMA_10742.
- H+ + NADH + 3-methoxy-4-hydroxymandelate -> H2O + NAD + 3-methoxy-4-hydroxyphenylglycolaldehyde in the mitochondrion. 3-Methoxy-4-hydroxyphenylglycolaldehyde:NAD+ oxidoreductase, encoded by KLMA_20672.
- H2O + NAD + 3-methoxy-4-hydroxyphenylglycolaldehyde -> H+ + NADH + 3-methoxy-4-hydroxymandelate in the mitochondrion. 3-Methoxy-4-hydroxyphenylglycolaldehyde:NAD+ oxidoreductase, encoded by KLMA_20672.
- H+ + NADPH + 3-methoxy-4-hydroxymandelate -> H2O + NADP(+) + 3-methoxy-4-hydroxyphenylglycolaldehyde in the mitochondrion. 3-Methoxy-4-hydroxyphenylglycolaldehyde:NADP+ oxidoreductase, encoded by KLMA_20673.
- H2O + NADP(+) + 3-methoxy-4-hydroxyphenylglycolaldehyde -> H+ + NADPH + 3-methoxy-4-hydroxymandelate in the mitochondrion. 3-Methoxy-4-hydroxyphenylglycolaldehyde:NADP+ oxidoreductase, encoded by KLMA_50012.
- H+ + NADPH + 3-methoxy-4-hydroxymandelate -> H2O + NADP(+) + 3-methoxy-4-hydroxyphenylglycolaldehyde in the mitochondrion. 3-Methoxy-4-hydroxyphenylglycolaldehyde:NADP+ oxidoreductase, encoded by KLMA_50012.
- H2O + NADP(+) + 3-methoxy-4-hydroxyphenylglycolaldehyde -> H+ + NADPH + 3-methoxy-4-hydroxymandelate in the mitochondrion. 3-Methoxy-4-hydroxyphenylglycolaldehyde:NADP+ oxidoreductase, encoded by KLMA_40404.
- H+ + NADPH + 3-methoxy-4-hydroxymandelate -> H2O + NADP(+) + 3-methoxy-4-hydroxyphenylglycolaldehyde in the mitochondrion. 3-Methoxy-4-hydroxyphenylglycolaldehyde:NADP+ oxidoreductase, encoded by KLMA_40404.
- H2O + NADP(+) + 3-methoxy-4-hydroxyphenylglycolaldehyde -> H+ + NADPH + 3-methoxy-4-hydroxymandelate in the mitochondrion. 3-Methoxy-4-hydroxyphenylglycolaldehyde:NADP+ oxidoreductase, encoded by KLMA_10742.
- H+ + NADPH + 3-methoxy-4-hydroxymandelate -> H2O + NADP(+) + 3-methoxy-4-hydroxyphenylglycolaldehyde in the mitochondrion. 3-Methoxy-4-hydroxyphenylglycolaldehyde:NADP+ oxidoreductase, encoded by KLMA_10742.
- H2O + NADP(+) + 3-methoxy-4-hydroxyphenylglycolaldehyde -> H+ + NADPH + 3-methoxy-4-hydroxymandelate in the mitochondrion. 3-Methoxy-4-hydroxyphenylglycolaldehyde:NADP+ oxidoreductase, encoded by KLMA_20672.
- H+ + NADPH + 3-methoxy-4-hydroxymandelate -> H2O + NADP(+) + 3-methoxy-4-hydroxyphenylglycolaldehyde in the mitochondrion. 3-Methoxy-4-hydroxyphenylglycolaldehyde:NADP+ oxidoreductase, encoded by KLMA_20672.
- H2O + NADP(+) + phenylacetaldehyde -> 2 H+ + NADPH + phenylacetic acid in the mitochondrion. Aldehyde:NADP+ oxidoreductase, encoded by KLMA_20673.
- 2 H+ + NADH + phenylacetic acid -> H2O + NAD + phenylacetaldehyde in the mitochondrion. Phenylacetaldehyde:NAD+ oxidoreductase, encoded by KLMA_20673.
- H2O + NAD + phenylacetaldehyde -> 2 H+ + NADH + phenylacetic acid in the mitochondrion. Phenylacetaldehyde:NAD+ oxidoreductase, encoded by KLMA_20673.
- 2 H+ + NADH + phenylacetic acid -> H2O + NAD + phenylacetaldehyde in the mitochondrion. Phenylacetaldehyde:NAD+ oxidoreductase, encoded by KLMA_50012.
- H2O + NAD + phenylacetaldehyde -> 2 H+ + NADH + phenylacetic acid in the mitochondrion. Phenylacetaldehyde:NAD+ oxidoreductase, encoded by KLMA_50012.
- 2 H+ + NADH + phenylacetic acid -> H2O + NAD + phenylacetaldehyde in the mitochondrion. Phenylacetaldehyde:NAD+ oxidoreductase, encoded by KLMA_40404.
- H2O + NAD + phenylacetaldehyde -> 2 H+ + NADH + phenylacetic acid in the mitochondrion. Phenylacetaldehyde:NAD+ oxidoreductase, encoded by KLMA_40404.
- 2 H+ + NADH + phenylacetic acid -> H2O + NAD + phenylacetaldehyde in the mitochondrion. Phenylacetaldehyde:NAD+ oxidoreductase, encoded by KLMA_10742.
- H2O + NAD + phenylacetaldehyde -> 2 H+ + NADH + phenylacetic acid in the mitochondrion. Phenylacetaldehyde:NAD+ oxidoreductase, encoded by KLMA_10742.
- 2 H+ + NADH + phenylacetic acid -> H2O + NAD + phenylacetaldehyde in the mitochondrion. Phenylacetaldehyde:NAD+ oxidoreductase, encoded by KLMA_20672.
- H2O + NAD + phenylacetaldehyde -> 2 H+ + NADH + phenylacetic acid in the mitochondrion. Phenylacetaldehyde:NAD+ oxidoreductase, encoded by KLMA_20672.
- 2 H+ + NADPH + phenylacetic acid -> H2O + NADP(+) + phenylacetaldehyde in the mitochondrion. Aldehyde:NADP+ oxidoreductase, encoded by KLMA_20673.
- H2O + NADP(+) + phenylacetaldehyde -> 2 H+ + NADPH + phenylacetic acid in the mitochondrion. Aldehyde:NADP+ oxidoreductase, encoded by KLMA_50012.
- 2 H+ + NADPH + phenylacetic acid -> H2O + NADP(+) + phenylacetaldehyde in the mitochondrion. Aldehyde:NADP+ oxidoreductase, encoded by KLMA_50012.
- H2O + NADP(+) + phenylacetaldehyde -> 2 H+ + NADPH + phenylacetic acid in the mitochondrion. Aldehyde:NADP+ oxidoreductase, encoded by KLMA_40404.
- 2 H+ + NADPH + phenylacetic acid -> H2O + NADP(+) + phenylacetaldehyde in the mitochondrion. Aldehyde:NADP+ oxidoreductase, encoded by KLMA_40404.
- H2O + NADP(+) + phenylacetaldehyde -> 2 H+ + NADPH + phenylacetic acid in the mitochondrion. Aldehyde:NADP+ oxidoreductase, encoded by KLMA_10742.
- 2 H+ + NADPH + phenylacetic acid -> H2O + NADP(+) + phenylacetaldehyde in the mitochondrion. Aldehyde:NADP+ oxidoreductase, encoded by KLMA_10742.
- H2O + NADP(+) + phenylacetaldehyde -> 2 H+ + NADPH + phenylacetic acid in the mitochondrion. Aldehyde:NADP+ oxidoreductase, encoded by KLMA_20672.
- 2 H+ + NADPH + phenylacetic acid -> H2O + NADP(+) + phenylacetaldehyde in the mitochondrion. Aldehyde:NADP+ oxidoreductase, encoded by KLMA_20672.
- NADP(+) + 2 glutathione -> H+ + NADPH + glutathione disulfide in the mitochondrion. glutathione:NADP+ oxidoreductase, encoded by KLMA_10787.
- H+ + NADPH + glutathione disulfide -> NADP(+) + 2 glutathione in the mitochondrion. glutathione:NADP+ oxidoreductase, encoded by KLMA_10787.
- H+ + (R)-lactate + glutathione -> H2O + (R)-S-lactoylglutathione in the mitochondrion. (R)-S-Lactoylglutathione hydrolase, encoded by KLMA_30243.
- (R)-S-lactoylglutathione -> glutathione + methylglyoxal in the mitochondrion. (R)-S-Lactoylglutathione methylglyoxal-lyase (isomerizing), encoded by KLMA_60462.
- NAD + 2 glutathione -> H+ + NADH + glutathione disulfide in the mitochondrion. glutathione:NAD+ oxidoreductase, encoded by KLMA_10787.
- H+ + NADH + glutathione disulfide -> NAD + 2 glutathione in the mitochondrion. glutathione:NAD+ oxidoreductase, encoded by KLMA_10787.
- H+ + NADPH + methylglyoxal -> NADP(+) + (S)-lactaldehyde in the mitochondrion. (S)-Lactaldehyde:NADP+ oxidoreductase, encoded by KLMA_60481.
- NADP(+) + isocitrate -> CO2 + NADPH + 2-oxoglutarate in the mitochondrion. Isocitrate:NADP+ oxidoreductase (decarboxylating), encoded by KLMA_40470.
- NADP(+) + isocitrate -> CO2 + NADPH + 2-oxoglutarate in the mitochondrion. Isocitrate:NADP+ oxidoreductase (decarboxylating), encoded by KLMA_30149.
- H2O + NADP(+) + aldophosphamide -> H+ + NADPH + carboxyphosphamide in the mitochondrion. carboxyphosphamide:NADP+ oxidoreductase, encoded by KLMA_20673.
- H+ + NADH + carboxyphosphamide -> H2O + NAD + aldophosphamide in the mitochondrion. carboxyphosphamide:NAD+ oxidoreductase, encoded by KLMA_20673.
- H2O + NAD + aldophosphamide -> H+ + NADH + carboxyphosphamide in the mitochondrion. carboxyphosphamide:NAD+ oxidoreductase, encoded by KLMA_20673.
- H+ + NADH + carboxyphosphamide -> H2O + NAD + aldophosphamide in the mitochondrion. carboxyphosphamide:NAD+ oxidoreductase, encoded by KLMA_50012.
- H2O + NAD + aldophosphamide -> H+ + NADH + carboxyphosphamide in the mitochondrion. carboxyphosphamide:NAD+ oxidoreductase, encoded by KLMA_50012.
- H+ + NADH + carboxyphosphamide -> H2O + NAD + aldophosphamide in the mitochondrion. carboxyphosphamide:NAD+ oxidoreductase, encoded by KLMA_40404.
- H2O + NAD + aldophosphamide -> H+ + NADH + carboxyphosphamide in the mitochondrion. carboxyphosphamide:NAD+ oxidoreductase, encoded by KLMA_40404.
- H+ + NADH + carboxyphosphamide -> H2O + NAD + aldophosphamide in the mitochondrion. carboxyphosphamide:NAD+ oxidoreductase, encoded by KLMA_10742.
- H2O + NAD + aldophosphamide -> H+ + NADH + carboxyphosphamide in the mitochondrion. carboxyphosphamide:NAD+ oxidoreductase, encoded by KLMA_10742.
- H+ + NADH + carboxyphosphamide -> H2O + NAD + aldophosphamide in the mitochondrion. carboxyphosphamide:NAD+ oxidoreductase, encoded by KLMA_20672.
- H2O + NAD + aldophosphamide -> H+ + NADH + carboxyphosphamide in the mitochondrion. carboxyphosphamide:NAD+ oxidoreductase, encoded by KLMA_20672.
- H+ + NADPH + carboxyphosphamide -> H2O + NADP(+) + aldophosphamide in the mitochondrion. carboxyphosphamide:NADP+ oxidoreductase, encoded by KLMA_20673.
- H2O + NADP(+) + aldophosphamide -> H+ + NADPH + carboxyphosphamide in the mitochondrion. carboxyphosphamide:NADP+ oxidoreductase, encoded by KLMA_50012.
- H+ + NADPH + carboxyphosphamide -> H2O + NADP(+) + aldophosphamide in the mitochondrion. carboxyphosphamide:NADP+ oxidoreductase, encoded by KLMA_50012.
- H2O + NADP(+) + aldophosphamide -> H+ + NADPH + carboxyphosphamide in the mitochondrion. carboxyphosphamide:NADP+ oxidoreductase, encoded by KLMA_40404.
- H+ + NADPH + carboxyphosphamide -> H2O + NADP(+) + aldophosphamide in the mitochondrion. carboxyphosphamide:NADP+ oxidoreductase, encoded by KLMA_40404.